1350_or_mb1_mdr_rdr_dp_mb2_lib_bz_fix (JorgeAEP/JorgeEspejel_MasterThesis): genome-scale metabolic model of an organism or community that the file does not name
File 1350_or_mb1_mdr_rdr_dp_mb2_lib_bz_fix.xml in the GitHub repository JorgeAEP/JorgeEspejel_MasterThesis.

The model has 2234 reactions, 1533 metabolites and 973 genes. Metabolites by compartment: cytosol 1033, extracellular space 265, periplasm 235.
The model file names no subsystems; reactions are grouped by the subsystem or pathway that their identifiers have in BiGG, VMH, KEGG or MetaCyc, so a group may be only a fragment of its pathway.

Subsystems (reactions, genes):
- Exchange and demand reactions: 267, 0
- Transport, Inner Membrane: 162, 120
- Transport: 158, 183
- Fatty Acid Metabolism: 145, 14
- Alternate Carbon Metabolism: 116, 111
- Cofactor and Prosthetic Group Biosynthesis: 103, 98
- Nucleotide Salvage Pathway: 99, 56
- Transport, Outer Membrane Porin: 81, 1
- Glycerophospholipid metabolism: 79, 17
- PHAs Metabolism: 76, 3
- Cell Envelope Biosynthesis: 49, 26
- Transport, Outer Membrane: 48, 0
- Membrane Lipid Metabolism: 45, 18
- Transport, extracellular: 40, 37
- Arginine and proline metabolism: 32, 33
- Amino Acid Metabolism: 31, 9
- Inorganic Ion Transport and Metabolism: 30, 35
- Murein Recycling: 26, 18
- Glycolysis / Gluconeogenesis: 25, 44
- Valine, leucine, and isoleucine metabolism: 22, 18
- Purine and Pyrimidine Biosynthesis: 21, 27
- Tyrosine, Tryptophan, and Phenylalanine Metabolism: 21, 24
- Oxidative Phosphorylation: 21, 29
- Transport, ABC system: 19, 10
- Methionine Metabolism: 19, 18
- Reactions with no subsystem: 17, 11
- Citric Acid Cycle: 17, 19
- Threonine and Lysine Metabolism: 16, 22
- Pyruvate metabolism: 14, 12
- Lipids: 14, 8
- Histidine metabolism: 14, 16
- Alternate Carbon and Nitrogen source, Dipeptide Metabolism: 13, 1
- Nitrogen metabolism: 12, 8
- Pentose phosphate pathway: 12, 17
- Murein Biosynthesis: 11, 6
- ATP-driven transport: 11, 7
- Glycine and Serine Metabolism: 11, 16
- Membrane Metabolism: 10, 0
- Xenobiotic tolerance: 10, 3
- Butanoate metabolism: 9, 7
- Valine, leucine and isoleucine degradation: 9, 15
- Folate Metabolism: 9, 13
- Fatty acid synthesis: 9, 3
- Cysteine Metabolism: 8, 12
- Secondary transporters: 8, 5
- Redox Metabolism: 8, 11
- Carbohydrates and related molecules: 8, 6
- Fatty acid activation: 8, 1
- Cell wall: 8, 2
- 4 hydroxyphenylacetate catabolism: 7, 5
- Cofactor and Prosthetic Group Metabolism: 7, 8
- Fatty Acid Degradation: 6, 4
- Propanoate metabolism: 6, 6
- Nucleotide Metabolism: 6, 4
- Lysine metabolism: 6, 4
- Iron uptake and metabolism: 6, 4
- Anaplerotic Reactions: 6, 6
- Metabolite Repair: 6, 1
- Vitamins and Cofactor Biosynthesis: 5, 2
- Purine metabolism: 5, 2
- Starch and sucrose metabolism: 5, 4
- Amino acids and related molecules: 5, 3
- Central Metabolism: 5, 6
- Glutamate metabolism: 5, 8
- Lipid Metabolism: 4, 3
- Glyoxylate Metabolism: 4, 3
- Fructose and mannose metabolism: 4, 4
- Alanine and Aspartate Metabolism: 4, 7
- Tryptophan metabolism: 4, 9
- Alternate Carbon and Nitrogen source, Amines and Polyamines Metabolism: 4, 2
- Glyoxylate and dicarboxylate metabolism: 4, 7
- Xylan Metabolism: 4, 2
- Peptidoglycan Metabolism: 4, 1
- Aromatic Compounds Degradation, B Ketoadipate pathway: 3, 5
- Other Amino Acid Metabolism: 3, 1
- Riboflavin metabolism: 3, 4
- TCA cycle: 3, 6
- Glycerolipid metabolism: 3, 9
- Sulfur metabolism: 3, 2
- Glycine, serine and threonine metabolism: 3, 6
- Heavy Metal Tolerance: 3, 2
- Transport, solvent extrusion: 3, 2
- Channel-type facilitator: 3, 6
- aminophosphonate metabolism: 2, 1
- Methylglyoxal Metabolism: 2, 8
- Pyrimidine metabolism: 2, 2
- ROS Detoxification: 2, 2
- Sulfite metabolism: 2, 2
- Folate biosynthesis: 2, 2
- Pyrimidine catabolism: 2, 0
- Alternate Carbon, Ascorbate and Aldarate Metabolism: 2, 1
- Phosphate and sulfur: 2, 0
- Membrane bioenergetics: 2, 0
- Teichoic acid biosynthesis: 2, 2
- Galactose metabolism: 2, 2
- Terpenoid backbone biosynthesis: 2, 1
- Glucan Metabolism: 2, 2
- Tyrosine metabolism: 2, 2
- Polyprenyl Metabolism: 2, 2
- Amino acid metabolism: Valine, Leucine and Isoleucine biosynthesis: 2, 1
- NAD Metabolism: 2, 2
- Biomass and maintenance functions: 2, 2
- Gluconeogenesis: 2, 5
- Vitamin B6 metabolism: 2, 2
- Phenylalanine metabolism: 2, 8
- Benzoate degradation: 1, 1
- Urea cycle and metabolism of amino groups: 1, 2
- Aminosugars metabolism: 1, 1
- Vitamins & Cofactor Biosynthesis: 1, 1
- Alternate Carbon, Butanediol Metabolism: 1, 1
- Nucleotides and nucleic acids: 1, 0
- IMP Biosynthesis: 1, 2
- Pentose and glucuronate interconversions: 1, 1
- Urea cycle/amino group metabolism: 1, 1
- Cell Envelope Biosynthesis, Cellulose Metabolism: 1, 1
- Nucleotides: 1, 0
- Transport of unknown mechanism: 1, 0
- Energy Metabolism: 1, 1
- Alternate Carbon and Nitrogen source, Ectoine Metabolism: 1, 1
- Phenylacetyl-CoA pathway: 1, 3
- Alternate Carbon and Nitrogen source, D Amino acids Metabolism: 1, 0
- Methane metabolism: 1, 1
- Cholesterol metabolism: 1, 2
- One carbon pool by folate: 1, 2
- Photorespiration/Glyoxylate Degredation: 1, 1
- Glutathione metabolism: 1, 1
- Fatty acid elongation: 1, 4
- Laminarine Metabolism: 1, 2
- Energy Production and Conversion: 1, 1
- Inositol Metabolism: 1, 1
- Alanine, aspartate and glutamate metabolism: 1, 0
- Nicotinate and nicotinamide metabolism: 1, 1
- beta-Alanine metabolism: 1, 1
- Other: 1, 0
- Aromatic Acid Breakdown: 1, 1
- Ubiquinone and other terpenoid-quinone biosynthesis: 1, 0
- Glyoxylate Biosynthesis: 1, 0
- CoA Biosynthesis: 1, 1
- Oxidoreduction of electron transfer metabolites: 1, 1
- Thiamine metabolism: 1, 0
- Aminosugar metabolism: 1, 1
- Cell Wall/Membrane/Envelope Metabolism: 1, 1

Biomass reaction Biomass reaction: 0.000223 10-Formyltetrahydrofolate + 0.513689 L-Alanine + 0.000223 S-Adenosyl-L-methionine + 0.295792 L-Arginine + 0.241055 L-Asparagine + 0.241055 L-Aspartate + 54.1248 ATP + 0.005205 Calcium + 0.005205 Chloride + 0.000576 Coenzyme A + 0.0001 Co2+ + 0.133508 CTP + 0.000709 Copper + 0.09158 L-Cysteine + 0.026166 DATP + 0.027017 DCTP + 0.027017 DGTP + 0.026166 DTTP + 0.000223 Flavin adenine dinucleotide oxidized + 0.006715 Fe2+ + 0.007808 Iron (Fe3+) + 0.26316 L-Glutamine + 0.26316 L-Glutamate + 0.612638 Glycine + 0.001 Glycerol teichoic acid n45 unlinked unsubstituted + 0.001 Glycerol teichoic acid n45 unlinked D ala substituted + 0.001 Glycerol teichoic acid n45 unlinked glucose substituted + 0.215096 GTP + 48.6015 H2O + 0.094738 L-Histidine + 0.290529 L-Isoleucine + 0.195193 Potassium + 0.450531 L-Leucine + 5e-05 Lipoteichoic acid n24 linked glucose substituted + 5e-05 Lipoteichoic acid n24 linked N acetyl D glucosamine + 5e-05 Lipoteichoic acid n24 linked D alanine substituted + 5e-05 Lipoteichoic acid n24 linked unsubstituted + 0.343161 L-Lysine + 0.153686 L-Methionine + 0.008675 Magnesium + 0.000223 5,10-Methylenetetrahydrofolate + 0.000691 Manganese + 0.0001 Menaquinol 8 + 0.001831 Nicotinamide adenine dinucleotide + 0.000447 Nicotinamide adenine dinucleotide phosphate + 0.01 Peptidoglycan subunit of Bacillus subtilis C40H62N8O21 + 0.185265 L-Phenylalanine + 0.221055 L-Proline + 0.000223 Pyridoxal 5'-phosphate + 0.000223 Riboflavin + 0.215792 L-Serine + 0.004338 Sulfate + 0.000223 5,6,7,8-Tetrahydrofolate + 0.000223 Thiamine diphosphate + 0.253687 L-Threonine + 0.056843 L-Tryptophan + 0.137896 L-Tyrosine + 0.144104 UTP + 0.423162 L-Valine + 0.000341 Zinc => 53.95 ADP + 53.95 H+ + 53.9457 Phosphate + 0.773903 Diphosphate